Achromobacter xylosoxidans GCA_001275865.1 (cristalzucsd/Achromobacter_xylosoxidans): Cysteine Metabolism
Organism: Achromobacter xylosoxidans
13 reactions and 32 genes.
The model file names no subsystems; reactions are grouped by the subsystem or pathway that their identifiers have in BiGG, VMH, KEGG or MetaCyc, so a group may be only a fragment of its pathway.

1. Sulfate adenyltransferase (SADT2), EC 2.7.7.4
   ATP + H2O + Sulfate + GTP => Phosphate + GDP + Diphosphate + Adenosine 5'-phosphosulfate  (cytoplasm)
   Genes: G_KOQ49399__46__1 and G_KOQ49398__46__1

2. Adenylyl-sulfate kinase (ADSK), EC 2.7.1.25
   ATP + Adenosine 5'-phosphosulfate => H+ + ADP + 3'-Phosphoadenylyl sulfate  (cytoplasm)

3. Phosphoadenylyl-sulfate reductase (thioredoxin) (PAPSR), EC 1.8.4.8
   3'-Phosphoadenylyl sulfate + Reduced thioredoxin => 2 H+ + Sulfite + Oxidized thioredoxin + Adenosine 3',5'-bisphosphate  (cytoplasm)
   Genes: (G_KOQ49400__46__1 and G_KOQ50421__46__1) or G_KOQ42648__46__1

4. 3',5'-bisphosphate nucleotidase (BPNT), EC 3.1.3.7, 3.1.3.97
   Adenosine 3',5'-bisphosphate + H2O => Phosphate + AMP  (cytoplasm)

5. Sulfite reductase (NADPH2) (SULR), EC 1.8.1.2
   5 H+ + Sulfite + 3 Nicotinamide adenine dinucleotide phosphate - reduced => Hydrogen sulfide + 3 Nicotinamide adenine dinucleotide phosphate + 3 H2O  (cytoplasm)
   Genes: G_KOQ46533__46__1

6. Cysteine synthase (CYSS), EC 2.5.1.47, 2.5.1.65
   Hydrogen sulfide + O-Acetyl-L-serine => Acetate + H+ + L-Cysteine  (cytoplasm)
   Genes: G_KOQ38186__46__1

7. Cysteine Desulfhydrase (CYSDS), EC 4.4.1.28, 4.4.1.8, 4.4.1.1
   L-Cysteine + H2O => Ammonium + Hydrogen sulfide + Pyruvate  (cytoplasm)
   Genes: G_KOQ43712__46__1 or G_KOQ50831__46__1 or G_KOQ51695__46__1 or G_KOQ49671__46__1

8. Cysteine transaminase (CYSTA), EC 2.6.1.3, 2.6.1.1
   2-Oxoglutarate + L-Cysteine => L-Glutamate + Mercaptopyruvate  (cytoplasm)
   Genes: G_KOQ38168__46__1 or G_KOQ37147__46__1 or G_KOQ37255__46__1 or G_KOQ45783__46__1 or G_KOQ50836__46__1 or G_KOQ50836__46__1 or G_KOQ44601__46__1 or G_KOQ44026__46__1 or G_KOQ36152__46__1 or G_KOQ47548__46__1 or G_KOQ47516__46__1 or G_KOQ47516__46__1 or G_KOQ49578__46__1 or G_KOQ49660__46__1

9. 3-mercaptopyruvate sulfurtransferase (MCPST), EC 2.8.1.2
   Hydrogen cyanide + Mercaptopyruvate => Thiocyanate + H+ + Pyruvate  (cytoplasm)
   Genes: G_KOQ48685__46__1

10. Phosphoadenylyl-sulfate reductase (glutaredoxin) (PAPSR2), EC 1.8.4.8
   Glutaredoxin (reduced) + 3'-Phosphoadenylyl sulfate => 2 H+ + Sulfite + Adenosine 3',5'-bisphosphate + Glutaredoxin (oxidized)  (cytoplasm)
   Genes: (G_KOQ49400__46__1 and G_KOQ40004__46__1) or (G_KOQ46522__46__1 and G_KOQ49400__46__1)

11. Serine O-acetyltransferase (SERAT), EC 2.3.1.30
   L-Serine + Acetyl-CoA <=> O-Acetyl-L-serine + Coenzyme A  (cytoplasm)
   Genes: G_KOQ50032__46__1

12. Alanyl aminopeptidase (cys-gly) (AMPTASECG), EC 3.4.11.2, 3.4.13.18, 3.4.11.23, 3.4.11.1, 3.4.13.-
   Cys Gly + H2O => L-Cysteine + Glycine  (cytoplasm)
   Genes: G_KOQ50473__46__1 or G_KOQ41507__46__1 or G_KOQ50717__46__1 or G_KOQ47770__46__1

13. D-cysteine desulfhydrase (CYSDDS), EC 4.4.1.15
   D-Cysteine + H2O => Ammonium + Hydrogen sulfide + Pyruvate  (cytoplasm)
   Genes: G_KOQ51310__46__1